Citrate cycle (TCA cycle) in an organism or community that the file does not name
Subsystem of Pseudomonas_E_qingdaonensis_S29_bc29_testmultiplegenomes (TheMEMOLab/SalmonMicrobialGenomeAtlas_SMGA), a genome-scale metabolic model of an organism or community that the file does not name. It holds 12 reactions and 30 genes.
The model file names no subsystems; reactions are grouped by the subsystem or pathway that their identifiers have in BiGG, VMH, KEGG or MetaCyc, so a group may be only a fragment of its pathway.

1. S malate NAD plus oxidoreductase (R_rxn00248), EC 1.1.1.299, 1.1.1.37
   NAD+ + L-Malate ⇌ H+ + NADH + Oxaloacetate  (cytosol)
   Genes: Pseudomonas_E_qingdaonensis_S29_bc29__testmultiplegenomes.RAST.CDS.2160

2. Pyruvate carbon dioxide ligase ADP forming (R_rxn00250), EC 6.4.1.1
   ATP + Pyruvate + Bicarbonate ⇌ H+ + ADP + Phosphate + Oxaloacetate  (cytosol)
   Genes: (Pseudomonas_E_qingdaonensis_S29_bc29__testmultiplegenomes.RAST.CDS.4930 or Pseudomonas_E_qingdaonensis_S29_bc29__testmultiplegenomes.RAST.CDS.4931 or Pseudomonas_E_qingdaonensis_S29_bc29__testmultiplegenomes.RAST.CDS.4929) or (Pseudomonas_E_qingdaonensis_S29_bc29__testmultiplegenomes.RAST.CDS.4927 or Pseudomonas_E_qingdaonensis_S29_bc29__testmultiplegenomes.RAST.CDS.4928)

3. acetyl CoA oxaloacetate C acetyltransferase thioester hydrolysing (R_rxn00256), EC 2.3.3.1, 2.3.3.16, 2.3.3.3
   H2O + Acetyl-CoA + Oxaloacetate → H+ + CoA + Citrate  (cytosol)
   Genes: Pseudomonas_E_qingdaonensis_S29_bc29__testmultiplegenomes.RAST.CDS.2584

4. citrate hydro lyase cis aconitate forming (R_rxn00974), EC 4.2.1.3, 4.2.1.4
   Citrate ⇌ H2O + Cis-Aconitate  (cytosol)
   Genes: (Pseudomonas_E_qingdaonensis_S29_bc29__testmultiplegenomes.RAST.CDS.559 or Pseudomonas_E_qingdaonensis_S29_bc29__testmultiplegenomes.RAST.CDS.560) or (Pseudomonas_E_qingdaonensis_S29_bc29__testmultiplegenomes.RAST.CDS.2484 or Pseudomonas_E_qingdaonensis_S29_bc29__testmultiplegenomes.RAST.CDS.2488 or Pseudomonas_E_qingdaonensis_S29_bc29__testmultiplegenomes.RAST.CDS.2487 or Pseudomonas_E_qingdaonensis_S29_bc29__testmultiplegenomes.RAST.CDS.2485 or Pseudomonas_E_qingdaonensis_S29_bc29__testmultiplegenomes.RAST.CDS.2486)

5. isocitrate hydro lyase cis aconitate forming (R_rxn01388), EC 4.2.1.3
   Isocitrate ⇌ H2O + Cis-Aconitate  (cytosol)
   Genes: (Pseudomonas_E_qingdaonensis_S29_bc29__testmultiplegenomes.RAST.CDS.560 or Pseudomonas_E_qingdaonensis_S29_bc29__testmultiplegenomes.RAST.CDS.559) or (Pseudomonas_E_qingdaonensis_S29_bc29__testmultiplegenomes.RAST.CDS.2484 or Pseudomonas_E_qingdaonensis_S29_bc29__testmultiplegenomes.RAST.CDS.2488 or Pseudomonas_E_qingdaonensis_S29_bc29__testmultiplegenomes.RAST.CDS.2487 or Pseudomonas_E_qingdaonensis_S29_bc29__testmultiplegenomes.RAST.CDS.2486 or Pseudomonas_E_qingdaonensis_S29_bc29__testmultiplegenomes.RAST.CDS.2485)

6. Succinate CoA ligase ADP forming (R_rxn00285), EC 6.2.1.5
   ATP + CoA + Succinate ⇌ ADP + Phosphate + Succinyl-CoA  (cytosol)
   Genes: (Pseudomonas_E_qingdaonensis_S29_bc29__testmultiplegenomes.RAST.CDS.2573 or Pseudomonas_E_qingdaonensis_S29_bc29__testmultiplegenomes.RAST.CDS.2574) and Pseudomonas_E_qingdaonensis_S29_bc29__testmultiplegenomes.RAST.CDS.2572

7. succinyl CoA enzyme N6 dihydrolipoyllysine S succinyltransferase (R_rxn01872), EC 2.3.1.61
   Succinyl-CoA + Dihydrolipoamide ⇌ CoA + S-Succinyldihydrolipoamide  (cytosol)
   Genes: Pseudomonas_E_qingdaonensis_S29_bc29__testmultiplegenomes.RAST.CDS.2577 or Pseudomonas_E_qingdaonensis_S29_bc29__testmultiplegenomes.RAST.CDS.2576

8. R03316 (R_rxn02376), EC 1.2.4.2
   3-Carboxy-1-hydroxypropyl-ThPP + Lipoamide ⇌ Thiamine diphosphate + S-Succinyldihydrolipoamide  (cytosol)
   Genes: Pseudomonas_E_qingdaonensis_S29_bc29__testmultiplegenomes.RAST.CDS.2578

9. R00621 (R_rxn00441), EC 1.2.4.2
   H+ + Thiamine diphosphate + 2-Oxoglutarate → CO2 + 3-Carboxy-1-hydroxypropyl-ThPP  (cytosol)
   Genes: Pseudomonas_E_qingdaonensis_S29_bc29__testmultiplegenomes.RAST.CDS.2578

10. S malate hydro lyase fumarate forming (R_rxn00799), EC 4.2.1.2
   L-Malate ⇌ H2O + Fumarate  (cytosol)
   Genes: (Pseudomonas_E_qingdaonensis_S29_bc29__testmultiplegenomes.RAST.CDS.3536 or Pseudomonas_E_qingdaonensis_S29_bc29__testmultiplegenomes.RAST.CDS.266 or Pseudomonas_E_qingdaonensis_S29_bc29__testmultiplegenomes.RAST.CDS.267) or (Pseudomonas_E_qingdaonensis_S29_bc29__testmultiplegenomes.RAST.CDS.6114 or Pseudomonas_E_qingdaonensis_S29_bc29__testmultiplegenomes.RAST.CDS.6115 or Pseudomonas_E_qingdaonensis_S29_bc29__testmultiplegenomes.RAST.CDS.6113)

11. Isocitrate NADP plus oxidoreductase (R_rxn01387), EC 1.1.1.42
   NADP+ + Isocitrate ⇌ H+ + NADPH + Oxalatosuccinate(3-)  (cytosol)
   Genes: Pseudomonas_E_qingdaonensis_S29_bc29__testmultiplegenomes.RAST.CDS.937 or Pseudomonas_E_qingdaonensis_S29_bc29__testmultiplegenomes.RAST.CDS.938 or Pseudomonas_E_qingdaonensis_S29_bc29__testmultiplegenomes.RAST.CDS.940 or Pseudomonas_E_qingdaonensis_S29_bc29__testmultiplegenomes.RAST.CDS.939

12. oxalosuccinate carboxy lyase 2 oxoglutarate forming (R_rxn00199), EC 1.1.1.42, 4.1.1.-
   H+ + Oxalatosuccinate(3-) → CO2 + 2-Oxoglutarate  (cytosol)
   Genes: Pseudomonas_E_qingdaonensis_S29_bc29__testmultiplegenomes.RAST.CDS.938 or Pseudomonas_E_qingdaonensis_S29_bc29__testmultiplegenomes.RAST.CDS.937 or Pseudomonas_E_qingdaonensis_S29_bc29__testmultiplegenomes.RAST.CDS.940 or Pseudomonas_E_qingdaonensis_S29_bc29__testmultiplegenomes.RAST.CDS.939

Genes: Pseudomonas_E_qingdaonensis_S29_bc29__testmultiplegenomes.RAST.CDS.938, Pseudomonas_E_qingdaonensis_S29_bc29__testmultiplegenomes.RAST.CDS.937, Pseudomonas_E_qingdaonensis_S29_bc29__testmultiplegenomes.RAST.CDS.940, Pseudomonas_E_qingdaonensis_S29_bc29__testmultiplegenomes.RAST.CDS.939, Pseudomonas_E_qingdaonensis_S29_bc29__testmultiplegenomes.RAST.CDS.2160, Pseudomonas_E_qingdaonensis_S29_bc29__testmultiplegenomes.RAST.CDS.4930, Pseudomonas_E_qingdaonensis_S29_bc29__testmultiplegenomes.RAST.CDS.4931, Pseudomonas_E_qingdaonensis_S29_bc29__testmultiplegenomes.RAST.CDS.4929, Pseudomonas_E_qingdaonensis_S29_bc29__testmultiplegenomes.RAST.CDS.4927, Pseudomonas_E_qingdaonensis_S29_bc29__testmultiplegenomes.RAST.CDS.4928, Pseudomonas_E_qingdaonensis_S29_bc29__testmultiplegenomes.RAST.CDS.2584, Pseudomonas_E_qingdaonensis_S29_bc29__testmultiplegenomes.RAST.CDS.2573, Pseudomonas_E_qingdaonensis_S29_bc29__testmultiplegenomes.RAST.CDS.2574, Pseudomonas_E_qingdaonensis_S29_bc29__testmultiplegenomes.RAST.CDS.2572, Pseudomonas_E_qingdaonensis_S29_bc29__testmultiplegenomes.RAST.CDS.2578, Pseudomonas_E_qingdaonensis_S29_bc29__testmultiplegenomes.RAST.CDS.3536, Pseudomonas_E_qingdaonensis_S29_bc29__testmultiplegenomes.RAST.CDS.266, Pseudomonas_E_qingdaonensis_S29_bc29__testmultiplegenomes.RAST.CDS.267, Pseudomonas_E_qingdaonensis_S29_bc29__testmultiplegenomes.RAST.CDS.6114, Pseudomonas_E_qingdaonensis_S29_bc29__testmultiplegenomes.RAST.CDS.6115, Pseudomonas_E_qingdaonensis_S29_bc29__testmultiplegenomes.RAST.CDS.6113, Pseudomonas_E_qingdaonensis_S29_bc29__testmultiplegenomes.RAST.CDS.559, Pseudomonas_E_qingdaonensis_S29_bc29__testmultiplegenomes.RAST.CDS.560, Pseudomonas_E_qingdaonensis_S29_bc29__testmultiplegenomes.RAST.CDS.2484, Pseudomonas_E_qingdaonensis_S29_bc29__testmultiplegenomes.RAST.CDS.2488, Pseudomonas_E_qingdaonensis_S29_bc29__testmultiplegenomes.RAST.CDS.2487, Pseudomonas_E_qingdaonensis_S29_bc29__testmultiplegenomes.RAST.CDS.2485, Pseudomonas_E_qingdaonensis_S29_bc29__testmultiplegenomes.RAST.CDS.2486, Pseudomonas_E_qingdaonensis_S29_bc29__testmultiplegenomes.RAST.CDS.2577, Pseudomonas_E_qingdaonensis_S29_bc29__testmultiplegenomes.RAST.CDS.2576